1496.0 (lanl/friendlyNets): ubiquinol-8 biosynthesis (eukaryotic)
Organism: Clostridioides difficile
3 reactions.
The model file names no subsystems; reactions are grouped by the subsystem or pathway that their identifiers have in BiGG, VMH, KEGG or MetaCyc, so a group may be only a fragment of its pathway.

reaction | equation | compartment | EC | gene rule | PMID
rxn25474_c0: RXN-9277 | NADPH + O2 + H+ + 3-Octaprenyl-4-hydroxybenzoate => 3,4-dihydroxy-5-all-trans-octaprenylbenzoate + H2O + NADP | cytosol | 1.14.13.- | - | -
rxn22114_c0: 3-octaprenyl-4,5-dihydroxybenzoate methyltransferase | S-Adenosyl-L-methionine + 3,4-dihydroxy-5-all-trans-octaprenylbenzoate => S-Adenosyl-homocysteine + H+ + 3-(3,7,11,15,19,23-octamethyltetracosa-2,6,10,14,18,22-hexaenyl) -4-hydroxy-5-methoxy-benzoic acid | cytosol | 2.1.1.114 | - | -
rxn25479_c0: RXN-9283 | 3-(3,7,11,15,19,23-octamethyltetracosa-2,6,10,14,18,22-hexaenyl) -4-hydroxy-5-methoxy-benzoic acid + H+ => CO2 + 2-Octaprenyl-6-methoxyphenol | cytosol | 4.1.1.- | - | -